Result_H_sapiens_RECON1 (ankueken/SCC): Steroid Metabolism
Organism: Homo sapiens
31 reactions and 17 genes.

1. 5alpha-Dihydrotestosterone sulfotransferase (5ADTSTSTERONESULT)
   3'-Phosphoadenylyl sulfate + 5adtststerone c -> H+ + Adenosine 3',5'-bisphosphate + 5adtststerones c  (cytosol)
   Genes: SULT2A1

2. Testicular 17-beta-hydroxysteroid dehydrogenase (HSD17B7r), EC 1.1.1.51, 1.1.1.62
   H+ + NADPH + Estrone c -> NADP+ + Estradiol c  (endoplasmic reticulum)
   Genes: HSD17B7

3. Cytochrome P450 1B1 (P4501B1r)
   O2 + H+ + NADPH + Estradiol c -> H2O + NADP+ + Hestratriol c  (endoplasmic reticulum)
   Genes: CYP1B1

4. UDP-glucuronosyltransferase 1-10 precursor, microsomal (UGT1A6r), EC 2.4.1.17
   Estradiol c + UDP-D-glucuronate -> Estradiolglc c + UDP  (endoplasmic reticulum)
   Genes: UGT1A10 or UGT1A8

5. 17-beta-hydroxysteroid dehydrogenase (HSD17B8r), EC 1.1.1.51, 1.1.1.62
   H+ + NADH + Estrone c -> NAD+ + Estradiol c  (endoplasmic reticulum)
   Genes: HSD17B2

6. Steroid sulfotransferase (CHSTEROLSULT), EC 2.8.2.2
   3'-Phosphoadenylyl sulfate + Chsterol c -> H+ + Adenosine 3',5'-bisphosphate + Chsterols c  (cytosol)
   Genes: SULT2B1

7. Steryl-sulfatase (STS3), EC 3.1.6.2
   H2O + Chsterols c -> H+ + Chsterol c + Sulfate  (cytosol)
   Genes: STS

8. Dehydroepiandrosterone sulfotransferase (DHEASULT), EC 2.8.2.15, 2.8.2.2
   3'-Phosphoadenylyl sulfate + Dhea c -> H+ + Adenosine 3',5'-bisphosphate + Dheas c  (cytosol)
   Genes: SULT1E1 or SULT2A1

9. Steryl-sulfatase (STS1), EC 3.1.6.2
   H2O + Dheas c -> H+ + Dhea c + Sulfate  (cytosol)
   Genes: STS

10. Estrogen sulfotransferase (ESTSULT), EC 2.8.2.4
   3'-Phosphoadenylyl sulfate + Estrone c -> H+ + Adenosine 3',5'-bisphosphate + Estrones c  (cytosol)
   Genes: SULT1E1 or SULT1A1 or SULT1A1 or SULT1A1 or SULT1A1 or SULT1A1

11. Steryl-sulfatase (STS2), EC 3.1.6.2
   H2O + Estrones c -> H+ + Estrone c + Sulfate  (cytosol)
   Genes: STS

12. Testicular 17-beta-hydroxysteroid dehydrogenase (HSD17B1), EC 1.1.1.51, 1.1.1.62
   H+ + NADPH + Estrone c -> NADP+ + Estradiol c  (cytosol)
   Genes: HSD17B1 or HSD17B8

13. Testicular 17-beta-hydroxysteroid dehydrogenase (HSD17B1_rev), EC 1.1.1.51, 1.1.1.62
   NADP+ + Estradiol c -> H+ + NADPH + Estrone c  (cytosol)
   Genes: HSD17B1 or HSD17B8

14. 11-beta-hydroxysteroid dehydrogenase type 1 (HSD11B1r), EC 1.1.1.146
   H+ + NADPH + Cortsn r -> NADP+ + Crtsl c  (endoplasmic reticulum)
   Genes: HSD11B1 or HSD11B1

15. 11-beta-hydroxysteroid dehydrogenase type 1 (HSD11B1r_rev), EC 1.1.1.146
   NADP+ + Crtsl c -> H+ + NADPH + Cortsn r  (endoplasmic reticulum)
   Genes: HSD11B1 or HSD11B1

16. 11-beta-hydroxysteroid dehydrogenase type 2 (HSD11B2r), EC 1.1.1.146
   H+ + NADH + Cortsn r -> NAD+ + Crtsl c  (endoplasmic reticulum)
   Genes: HSD11B2

17. 11-beta-hydroxysteroid dehydrogenase type 2 (HSD11B2r_rev), EC 1.1.1.146
   NAD+ + Crtsl c -> H+ + NADH + Cortsn r  (endoplasmic reticulum)
   Genes: HSD11B2

18. 17-beta-hydroxysteroid dehydrogenase (type 7) (HSD17B9r)
   1.5 O2 + Andrstrn c + H+ + NADPH -> 2 H2O + NADP+ + Eandrstrn r  (endoplasmic reticulum)
   Genes: HSD17B7

19. 3 beta-hydroxysteroid dehydrogenase type 1 (HSD3B2r)
   H+ + NADH + Eandrstrn r -> H2O + NAD+ + Andrstandn r  (endoplasmic reticulum)
   Genes: HSD3B2

20. 3 alpha-hydroxysteroid dehydrogenase (type 3) (HSD3A1r), EC 1.1.1.50
   H+ + NADH + Andrstandn r -> Andrstrn c + NAD+  (endoplasmic reticulum)
   Genes: AKR1C4

21. 3 alpha-hydroxysteroid dehydrogenase (type 3) (HSD3A1r_rev), EC 1.1.1.50
   Andrstrn c + NAD+ -> H+ + NADH + Andrstandn r  (endoplasmic reticulum)
   Genes: AKR1C4

22. 3 alpha-hydroxysteroid dehydrogenase (type 3) (HSD3A2r), EC 1.1.1.50
   H+ + NADPH + Andrstandn r -> Andrstrn c + NADP+  (endoplasmic reticulum)
   Genes: AKR1C4

23. 3 alpha-hydroxysteroid dehydrogenase (type 3) (HSD3A2r_rev), EC 1.1.1.50
   Andrstrn c + NADP+ -> H+ + NADPH + Andrstandn r  (endoplasmic reticulum)
   Genes: AKR1C4

24. 3 beta-hydroxysteroid dehydrogenase type 1 (HSD3B3r)
   H+ + NADPH + Eandrstrn r -> H2O + NADP+ + Andrstandn r  (endoplasmic reticulum)
   Genes: HSD3B2

25. Steroid sulfotransferase (PRGNLONESULT), EC 2.8.2.2
   3'-Phosphoadenylyl sulfate + Prgnlone c -> H+ + Adenosine 3',5'-bisphosphate + Prgnlones c  (cytosol)
   Genes: SULT2A1 or SULT2B1

26. Steryl-sulfatase (STS4), EC 3.1.6.2
   H2O + Prgnlones c -> H+ + Sulfate + Prgnlone c  (cytosol)
   Genes: STS

27. UDP-glucuronosyltransferase 1-10 precursor, microsomal (UGT1A10r), EC 2.4.1.17
   Bilirubin + 2 H+ + UDP-D-glucuronate -> Bilglcur c + UDP  (endoplasmic reticulum)
   Genes: UGT1A8

28. UDP-glucuronosyltransferase 1-10 precursor, microsomal (UGT1A10r_rev), EC 2.4.1.17
   Bilglcur c + UDP -> Bilirubin + 2 H+ + UDP-D-glucuronate  (endoplasmic reticulum)
   Genes: UGT1A8

29. UDP-glucuronosyltransferase 1-10 precursor, microsomal (UGT1A2r), EC 2.4.1.95
   Bilirubin + 2 UDP-D-glucuronate -> Bildglcur c + 2 UDP  (endoplasmic reticulum)
   Genes: UGT1A10 or UGT1A8

30. UDP-glucuronosyltransferase 1-10 precursor, microsomal (UGT1A1r), EC 2.4.1.17
   Estrone c + UDP-D-glucuronate -> Estroneglc c + UDP  (endoplasmic reticulum)
   Genes: UGT1A10 or UGT1A8

31. UDP-glucuronosyltransferase 1-10 precursor, microsomal (UGT1A9r)
   5adtststerone c + UDP-D-glucuronate -> 5adtststeroneglc c + UDP  (endoplasmic reticulum)
   Genes: UGT2B28

Genes: SULT2A1, SULT2B1, SULT1E1, SULT1A1, HSD11B1, HSD11B2, HSD17B1, HSD17B8, HSD17B7, HSD17B2, AKR1C4, HSD3B2, CYP1B1, STS, UGT1A8, UGT1A10, UGT2B28